One subsystem of Generated by homology with MetaCyc database (JunGeng/Microbiota-D3), a genome-scale metabolic model of Acidaminococcus fermentans DSM 20731: 8 reactions and 8 genes.

1. 2,3-bisphosphoglycerate-independent phosphoglycerate mutase;2,3-bisphosphoglycerate-dependent phosphoglycerate mutase;cofactor-independent phosphoglycerate mutase, EC 5.4.2.12
   2-phospho-D-glycerate ⇌ 3-phospho-D-glycerate  (system)
   Genes: gpmI

2. enolase;phosphoglycerate enolase;phosphopyruvate hydratase, EC 4.2.1.11
   2-phospho-D-glycerate ⇌ phosphoenolpyruvate + H2O  (system)
   Genes: eno

3. phosphoenolpyruvate synthetase;pyruvate, water dikinase, EC 2.7.9.2
   ATP + pyruvate + H2O ⇌ AMP + phosphoenolpyruvate + 2 H+ + phosphate  (system)
   Genes: ppsA

4. pyruvate kinase, EC 2.7.1.40
   ADP + phosphoenolpyruvate + H+ → ATP + pyruvate  (system)
   Genes: pyk

5. pyruvate synthase;pyruvate:ferredoxin oxidoreductase;pyruvate ferredoxin oxidoreductase;pyruvate-ferredoxin oxidoreductase, EC 1.2.7.1
   CoA + 2 Oxidized-ferredoxins + pyruvate ⇌ acetyl-CoA + CO2 + H+ + 2 Reduced-ferredoxins  (system)
   Genes: nifJ

6. pyruvate carboxylase, EC 6.4.1.1
   ATP + hydrogencarbonate + pyruvate → ADP + oxaloacetate + H+ + phosphate  (system)
   Genes: ACFER_RS06930

7. triose phosphate isomerase;D-glyceraldehyde-3-phosphate aldose-ketose-isomerase;triosephosphate isomerase;triose-phosphate isomerase, EC 5.3.1.1
   D-glyceraldehyde 3-phosphate ⇌ glycerone phosphate  (system)
   Genes: tpiA

8. phosphohexose isomerase;phosphoglucose isomerase;glucose-6-phosphate isomerase;Glucose-6-phosphate isomerase;glucose 6-phosphate isomerase, EC 5.3.1.9
   D-glucose-6-phosphate ⇌ beta-D-fructofuranose 6-phosphate  (system)
   Genes: ACFER_RS03105

Genes: gpmI, nifJ, eno, tpiA, ACFER_RS06930, ACFER_RS03105, ppsA, pyk

Subsystem: gluconeogenesis II (Methanobacterium thermoautotrophicum)